Path2Models BMID000000140334: Tetracycline biosynthesis
Organism: Gluconacetobacter xylinus (strain NBRC 3288 / BCRC 11682 / LMG 1693)
1 reaction and 4 genes.
The model assigns no subsystems; reactions are grouped by the KEGG pathway of their KEGG reaction, so a group may be only a fragment of its pathway. Arrows are two-way because the pipeline did not curate directions.

- H(+) + malonyl-CoA(5-) + ADP + phosphate <-> acetyl-CoA(4-) + ATP + bicarbonate in the intracellular. Acetyl-CoA:carbon-dioxide ligase (ADP-forming) (EC 6.4.1.2), encoded by GLX_18340 or GLX_19250 or GLX_19260 or GLX_25560.